Biosynthesis of cofactors - Ehrlichia ruminantium Welgevonden (South Africa)
KEGG pathway eru01240
Organism: Ehrlichia ruminantium Welgevonden (South Africa) (Prokaryotes > Bacteria > Alphaproteobacteria > Ehrlichia)
Derived from the reference map by orthology, which does not show that the pathway is active here.
Class: Pathway map

[Pyrimidine ribonucleotide biosynthesis, UMP => UDP/UTP,CDP/CTP (module M00052, complete in this genome)]
1) UMP <=> UDP. ATP + UMP <=> ADP + UDP (R00158, EC 2.7.4.22). Catalysed by uridylate kinase: pyrH (Erum7240).
2) UDP <=> UTP. ATP + UDP <=> ADP + UTP (R00156, EC 2.7.4.6). Catalysed by nucleoside-diphosphate kinase: ndk (Erum8570).
3) UTP => CTP. ATP + UTP + Ammonia <=> ADP + Orthophosphate + CTP (R00571, EC 6.3.4.2). Catalysed by CTP synthase: pyrG (Erum1160). Alternatively: ATP + UTP + L-Glutamine + H2O <=> ADP + Orthophosphate + CTP + L-Glutamate (R00573, EC 6.3.4.2). Catalysed by CTP synthase: pyrG.
4) CTP <=> CDP. ATP + CDP <=> ADP + CTP (R00570, EC 2.7.4.6). Catalysed by nucleoside-diphosphate kinase: ndk.

[Biotin biosynthesis, pimeloyl-ACP/CoA => biotin (module M00123, complete in this genome)]
1) Pimeloyl-[acyl-carrier protein] => 8-Amino-7-oxononanoate. Pimeloyl-[acyl-carrier protein] + L-Alanine <=> 8-Amino-7-oxononanoate + Acyl-carrier protein + CO2 (R10124, EC 2.3.1.47). Catalysed by 8-amino-7-oxononanoate synthase: probable_bioF (Erum1740).
2) New starting compound: Pimeloyl-CoA => 8-Amino-7-oxononanoate. Pimeloyl-CoA + L-Alanine <=> 8-Amino-7-oxononanoate + CoA + CO2 (R03210, EC 2.3.1.47). Catalysed by 8-amino-7-oxononanoate synthase: probable_bioF.
3) 8-Amino-7-oxononanoate => 7,8-Diaminononanoate. S-Adenosyl-L-methionine + 8-Amino-7-oxononanoate <=> S-Adenosyl-4-methylthio-2-oxobutanoate + 7,8-Diaminononanoate (R03231, EC 2.6.1.62). Catalysed by adenosylmethionine---8-amino-7-oxononanoate aminotransferase: bioA (Erum3870).
4) 7,8-Diaminononanoate => Dethiobiotin. ATP + 7,8-Diaminononanoate + CO2 <=> ADP + Orthophosphate + Dethiobiotin (R03182, EC 6.3.3.3). Catalysed by dethiobiotin synthetase: Erum8510.
5) Dethiobiotin => Biotin. Dethiobiotin + Sulfur donor + 2 S-Adenosyl-L-methionine + 2 e- + 2 H+ <=> Biotin + 2 L-Methionine + 2 5'-Deoxyadenosine (R01078, EC 2.8.1.6). Catalysed by biotin synthase: bioB (Erum6500).

[Adenine ribonucleotide biosynthesis, IMP => ADP,ATP (module M00049, complete in this genome)]
1) IMP => N6-(1,2-Dicarboxyethyl)-AMP. GTP + IMP + L-Aspartate <=> GDP + Orthophosphate + N6-(1,2-Dicarboxyethyl)-AMP (R01135, EC 6.3.4.4). Catalysed by adenylosuccinate synthase: purA (Erum5630).
2) N6-(1,2-Dicarboxyethyl)-AMP => AMP. N6-(1,2-Dicarboxyethyl)-AMP <=> Fumarate + AMP (R01083, EC 4.3.2.2). Catalysed by adenylosuccinate lyase: purB (Erum2460).
3) AMP => ADP. ATP + AMP <=> 2 ADP (R00127, EC 2.7.4.3). Catalysed by adenylate kinase: adk (Erum5880).
4) ADP => ATP. ATP + NDP <=> ADP + Nucleoside triphosphate (R00331, EC 2.7.4.6). Catalysed by nucleoside-diphosphate kinase: ndk.

[Lipoic acid biosynthesis, plants and bacteria, octanoyl-ACP => dihydrolipoyl-E2/H (module M00881, complete in this genome)]
1) Octanoyl-[acp] => [Lipoyl-carrier protein E2]-N6-octanoyl-L-lysine. Octanoyl-[acp] + Lipoyl-carrier protein E2 <=> [Lipoyl-carrier protein E2]-N6-octanoyl-L-lysine + Acyl-carrier protein (R12427, EC 2.3.1.181). Catalysed by lipoyl(octanoyl) transferase: lipB (Erum6360).
2) [Lipoyl-carrier protein E2]-N6-octanoyl-L-lysine => Enzyme N6-(dihydrolipoyl)lysine. [Lipoyl-carrier protein E2]-N6-octanoyl-L-lysine + [Fe-S] cluster scaffold protein carrying a [4Fe-4S]2+ cluster + 2 S-Adenosyl-L-methionine + 2 Reduced [2Fe-2S] ferredoxin + 8 H+ <=> Enzyme N6-(dihydrolipoyl)lysine + [Fe-S] cluster scaffold protein + 2 Hydrogen sulfide + 4 Fe2+ + 2 L-Methionine + 2 5'-Deoxyadenosine + 2 Oxidized [2Fe-2S] ferredoxin (R12423, EC 2.8.1.8). Catalysed by lipoyl synthase: lipA (Erum5290).
3) From the substrate of step 1: Octanoyl-[acp] => [Glycine cleavage system H]-N6-octanoyl-L-lysine. Octanoyl-[acp] + Glycine cleavage system H <=> [Glycine cleavage system H]-N6-octanoyl-L-lysine + Acyl-carrier protein (R12428, EC 2.3.1.181). Catalysed by lipoyl(octanoyl) transferase: lipB.
4) [Glycine cleavage system H]-N6-octanoyl-L-lysine => Dihydrolipoylprotein. [Glycine cleavage system H]-N6-octanoyl-L-lysine + [Fe-S] cluster scaffold protein carrying a [4Fe-4S]2+ cluster + 2 S-Adenosyl-L-methionine + 2 Reduced [2Fe-2S] ferredoxin + 8 H+ <=> Dihydrolipoylprotein + [Fe-S] cluster scaffold protein + 2 Hydrogen sulfide + 4 Fe2+ + 2 L-Methionine + 2 5'-Deoxyadenosine + 2 Oxidized [2Fe-2S] ferredoxin (R12424, EC 2.8.1.8). Catalysed by lipoyl synthase: lipA.

[Glutathione biosynthesis, glutamate => glutathione (module M00118, complete in this genome)]
1) L-Glutamate => gamma-L-Glutamyl-L-cysteine. ATP + L-Glutamate + L-Cysteine <=> ADP + Orthophosphate + gamma-L-Glutamyl-L-cysteine (R00894, EC 6.3.2.2). Catalysed by glutamate---cysteine ligase: possible_gshA (Erum0770).
2) gamma-L-Glutamyl-L-cysteine => Glutathione. ATP + gamma-L-Glutamyl-L-cysteine + Glycine <=> ADP + Orthophosphate + Glutathione (R00497, EC 6.3.2.3). Catalysed by glutathione synthase: gshB (Erum6640).

[Pimeloyl-ACP biosynthesis, BioC-BioH pathway, malonyl-ACP => pimeloyl-ACP (module M00572, partly present)]
1) Malonyl-[acyl-carrier protein] => Malonyl-[acp] methyl ester. S-Adenosyl-L-methionine + Malonyl-[acyl-carrier protein] <=> S-Adenosyl-L-homocysteine + Malonyl-[acp] methyl ester (R09543, EC 2.1.1.197). Catalysed by malonyl-CoA O-methyltransferase: possible_bioC (Erum0220).
2) Malonyl-[acp] methyl ester => 3-Ketoglutaryl-[acp] methyl ester. Malonyl-[acp] methyl ester + Malonyl-[acyl-carrier protein] <=> 3-Ketoglutaryl-[acp] methyl ester + CO2 + Acyl-carrier protein (R10115, EC 2.3.1.179). Catalysed by 3-oxoacyl-[acyl-carrier-protein] synthase II: fabF (Erum2150).
3) 3-Ketoglutaryl-[acp] methyl ester => 3-Hydroxyglutaryl-[acp] methyl ester. 3-Ketoglutaryl-[acp] methyl ester + NADPH + H+ <=> 3-Hydroxyglutaryl-[acp] methyl ester + NADP+ (R10116, EC 1.1.1.100). Catalysed by 3-oxoacyl-[acyl-carrier protein] reductase: fabG (Erum3840).
4) 3-Hydroxyglutaryl-[acp] methyl ester => Enoylglutaryl-[acp] methyl ester. 3-Hydroxyglutaryl-[acp] methyl ester <=> Enoylglutaryl-[acp] methyl ester + H2O (R10117, EC 4.2.1.59). Catalysed by 3-hydroxyacyl-[acyl-carrier-protein] dehydratase: fabZ (Erum8280).
5) Enoylglutaryl-[acp] methyl ester => Glutaryl-[acp] methyl ester. Enoylglutaryl-[acp] methyl ester + NADPH + H+ <=> Glutaryl-[acp] methyl ester + NADP+ (R10118, EC 1.3.1.10). Catalysed by enoyl-[acyl-carrier protein] reductase I: fabI (Erum2860).
6) Glutaryl-[acp] methyl ester => 3-Ketopimeloyl-[acp] methyl ester. Glutaryl-[acp] methyl ester + Malonyl-[acyl-carrier protein] <=> 3-Ketopimeloyl-[acp] methyl ester + CO2 + Acyl-carrier protein (R10119, EC 2.3.1.179). Catalysed by 3-oxoacyl-[acyl-carrier-protein] synthase II: fabF.
7) 3-Ketopimeloyl-[acp] methyl ester => 3-Hydroxypimeloyl-[acp] methyl ester. 3-Ketopimeloyl-[acp] methyl ester + NADPH + H+ <=> 3-Hydroxypimeloyl-[acp] methyl ester + NADP+ (R10120, EC 1.1.1.100). Catalysed by 3-oxoacyl-[acyl-carrier protein] reductase: fabG.
8) 3-Hydroxypimeloyl-[acp] methyl ester => Enoylpimeloyl-[acp] methyl ester. 3-Hydroxypimeloyl-[acp] methyl ester <=> Enoylpimeloyl-[acp] methyl ester + H2O (R10121, EC 4.2.1.59). Catalysed by 3-hydroxyacyl-[acyl-carrier-protein] dehydratase: fabZ.
9) Enoylpimeloyl-[acp] methyl ester => Pimeloyl-[acyl-carrier protein] methyl ester. Enoylpimeloyl-[acp] methyl ester + NADPH + H+ <=> Pimeloyl-[acyl-carrier protein] methyl ester + NADP+ (R10122, EC 1.3.1.10). Catalysed by enoyl-[acyl-carrier protein] reductase I: fabI.
10) Pimeloyl-[acyl-carrier protein] methyl ester => Pimeloyl-[acyl-carrier protein]. Reaction R09725. No gene is listed for this step.

[Riboflavin biosynthesis, plants and bacteria, GTP => riboflavin/FMN/FAD (module M00125, partly present)]
1) GTP => 2,5-Diamino-6-(5-phospho-D-ribosylamino)pyrimidin-4(3H)-one. GTP + 4 H2O <=> Formate + 2,5-Diamino-6-(5-phospho-D-ribosylamino)pyrimidin-4(3H)-one + 2 Orthophosphate (R00425, EC 3.5.4.25). Catalysed by GTP cyclohydrolase II: Erum0310.
2) 2,5-Diamino-6-(5-phospho-D-ribosylamino)pyrimidin-4(3H)-one => 5-Amino-6-(5'-phosphoribosylamino)uracil. 2,5-Diamino-6-(5-phospho-D-ribosylamino)pyrimidin-4(3H)-one + H2O <=> 5-Amino-6-(5'-phosphoribosylamino)uracil + Ammonia (R03459, EC 3.5.4.26). Catalysed by diaminohydroxyphosphoribosylaminopyrimidine deaminase / 5-amino-6-(5-phosphoribosylamino)uracil reductase: ribD (Erum1140).
3) 5-Amino-6-(5'-phosphoribosylamino)uracil => 5-Amino-6-(5'-phospho-D-ribitylamino)uracil. 5-Amino-6-(5'-phospho-D-ribitylamino)uracil + NADP+ <=> 5-Amino-6-(5'-phosphoribosylamino)uracil + NADPH + H+ (R03458, EC 1.1.1.193). Catalysed by diaminohydroxyphosphoribosylaminopyrimidine deaminase / 5-amino-6-(5-phosphoribosylamino)uracil reductase: ribD.
4) 5-Amino-6-(5'-phospho-D-ribitylamino)uracil => 5-Amino-6-(1-D-ribitylamino)uracil. Reaction R07280. No gene is listed for this step.
5) New starting compound: D-Ribulose 5-phosphate => L-3,4-Dihydroxybutan-2-one 4-phosphate. D-Ribulose 5-phosphate <=> L-3,4-Dihydroxybutan-2-one 4-phosphate + Formate (R07281, EC 4.1.99.12). Catalysed by 3,4-dihydroxy 2-butanone 4-phosphate synthase: ribB (Erum0800).
6) 5-Amino-6-(1-D-ribitylamino)uracil + L-3,4-Dihydroxybutan-2-one 4-phosphate => 6,7-Dimethyl-8-(D-ribityl)lumazine. 5-Amino-6-(1-D-ribitylamino)uracil + L-3,4-Dihydroxybutan-2-one 4-phosphate <=> 6,7-Dimethyl-8-(D-ribityl)lumazine + 2 H2O + Orthophosphate (R04457, EC 2.5.1.78). Catalysed by 6,7-dimethyl-8-ribityllumazine synthase: probable_ribH (Erum3130).
7) 6,7-Dimethyl-8-(D-ribityl)lumazine => Riboflavin. 2 6,7-Dimethyl-8-(D-ribityl)lumazine <=> Riboflavin + 5-Amino-6-(1-D-ribitylamino)uracil (R00066, EC 2.5.1.9). Catalysed by riboflavin synthase: probable_ribE (Erum7390).
8) Riboflavin => FMN. ATP + Riboflavin <=> ADP + FMN (R00549, EC 2.7.1.26). Catalysed by riboflavin kinase / FMN adenylyltransferase: ribF (Erum8130).
9) FMN => FAD. ATP + FMN <=> Diphosphate + FAD (R00161, EC 2.7.7.2). Catalysed by riboflavin kinase / FMN adenylyltransferase: ribF.

[Heme biosynthesis, plants and bacteria, glutamate => heme (module M00121, partly present)]
1) L-Glutamate => L-Glutamyl-tRNA(Glu). tRNA(Glu) + L-Glutamate + ATP <=> L-Glutamyl-tRNA(Glu) + Diphosphate + AMP (R05578, EC 6.1.1.17). Catalysed by glutamyl-tRNA synthetase: gltX2 (Erum4310), gltX1 (Erum7610).
2) L-Glutamyl-tRNA(Glu) => (S)-4-Amino-5-oxopentanoate. Reaction R04109. No gene is listed for this step.
3) (S)-4-Amino-5-oxopentanoate => 5-Aminolevulinate. Reaction R02272. No gene is listed for this step.
4) 5-Aminolevulinate => Porphobilinogen. 2 5-Aminolevulinate <=> Porphobilinogen + 2 H2O (R00036, EC 4.2.1.24). Catalysed by porphobilinogen synthase: hemB (Erum2720).
5) Porphobilinogen => Hydroxymethylbilane. 4 Porphobilinogen + H2O <=> Hydroxymethylbilane + 4 Ammonia (R00084, EC 2.5.1.61). Catalysed by hydroxymethylbilane synthase: hemC (Erum3690).
6) Hydroxymethylbilane => Uroporphyrinogen III. Hydroxymethylbilane <=> Uroporphyrinogen III + H2O (R03165, EC 4.2.1.75). Catalysed by uroporphyrinogen-III synthase: probable_hemD (Erum5380).
7) Uroporphyrinogen III => Coproporphyrinogen III. Uroporphyrinogen III <=> Coproporphyrinogen III + 4 CO2 (R03197, EC 4.1.1.37). Catalysed by uroporphyrinogen decarboxylase: hemE (Erum0180).
8) Coproporphyrinogen III => Protoporphyrinogen IX. Coproporphyrinogen III + Oxygen <=> Protoporphyrinogen IX + 2 CO2 + 2 H2O (R03220, EC 1.3.3.3). Catalysed by coproporphyrinogen III oxidase: hemF (Erum4550).
9) Protoporphyrinogen IX => Protoporphyrin. Protoporphyrinogen IX + 3 Acceptor <=> Protoporphyrin + 3 Reduced acceptor (R12605, EC 1.3.99.-). Catalysed by protoporphyrinogen IX oxidase: Erum0970.
10) Protoporphyrin => Heme. Protoporphyrin + Fe2+ <=> Heme + 2 H+ (R00310, EC 4.98.1.1). Catalysed by protoporphyrin/coproporphyrin ferrochelatase: hemH (Erum6180).

[Thiamine biosynthesis, prokaryotes, AIR (+ DXP/glycine) => TMP/TPP (module M00895, partly present)]
1) Sulfur-carrier protein => Adenylyl-[sulfur-carrier protein]. Sulfur-carrier protein + ATP <=> Adenylyl-[sulfur-carrier protein] + Diphosphate (R07459, EC 2.7.7.73). Catalysed by sulfur carrier protein ThiS adenylyltransferase: probable_thiF (Erum8480).
2) Adenylyl-[sulfur-carrier protein] => Thiocarboxy-[sulfur-carrier protein]. Reaction R07461. No gene is listed for this step.
3) New starting compound: Glycine => Iminoglycine. Glycine + Oxygen <=> Iminoglycine + Hydrogen peroxide (R07463, EC 1.4.3.19). Catalysed by glycine oxidase: probable_thiO (Erum5680).
4) 1-Deoxy-D-xylulose 5-phosphate + Iminoglycine + Thiocarboxy-[sulfur-carrier protein] => 2-[(2R,5Z)-2-Carboxy-4-methylthiazol-5(2H)-ylidene]ethyl phosphate. 1-Deoxy-D-xylulose 5-phosphate + Iminoglycine + Thiocarboxy-[sulfur-carrier protein] <=> 2-[(2R,5Z)-2-Carboxy-4-methylthiazol-5(2H)-ylidene]ethyl phosphate + Sulfur-carrier protein + 2 H2O (R10247, EC 2.8.1.10). Catalysed by thiazole synthase: thiG (Erum7630).
5) 2-[(2R,5Z)-2-Carboxy-4-methylthiazol-5(2H)-ylidene]ethyl phosphate => 2-(2-Carboxy-4-methylthiazol-5-yl)ethyl phosphate. Reaction R09977. No gene is listed for this step.
6) New starting compound: Aminoimidazole ribotide => 4-Amino-2-methyl-5-(phosphooxymethyl)pyrimidine. Aminoimidazole ribotide + S-Adenosyl-L-methionine <=> 4-Amino-2-methyl-5-(phosphooxymethyl)pyrimidine + 5'-Deoxyadenosine + L-Methionine + Formate + CO (R03472, EC 4.1.99.17). Catalysed by phosphomethylpyrimidine synthase: thiC (Erum2970).
7) 4-Amino-2-methyl-5-(phosphooxymethyl)pyrimidine => 4-Amino-5-hydroxymethyl-2-methylpyrimidine diphosphate. ATP + 4-Amino-2-methyl-5-(phosphooxymethyl)pyrimidine <=> ADP + 4-Amino-5-hydroxymethyl-2-methylpyrimidine diphosphate (R04509, EC 2.7.4.7). Catalysed by hydroxymethylpyrimidine/phosphomethylpyrimidine kinase: probable_thiD (Erum1910).
8) 4-Amino-5-hydroxymethyl-2-methylpyrimidine diphosphate + 2-(2-Carboxy-4-methylthiazol-5-yl)ethyl phosphate => Thiamin monophosphate. 4-Amino-5-hydroxymethyl-2-methylpyrimidine diphosphate + 2-(2-Carboxy-4-methylthiazol-5-yl)ethyl phosphate <=> Thiamin monophosphate + Diphosphate + CO2 (R10712, EC 2.5.1.3). Catalysed by thiamine-phosphate pyrophosphorylase: probable_thiE (Erum2060).
9) Thiamin monophosphate => Thiamin diphosphate. ATP + Thiamin monophosphate <=> ADP + Thiamin diphosphate (R00617, EC 2.7.4.16). Catalysed by thiamine-monophosphate kinase: probable_thiL (Erum4980).

[De novo pyrimidine biosynthesis, glutamine (+ PRPP) => UMP (module M00051, partly present)]
1) L-Glutamine => Carbamoyl phosphate. 2 ATP + L-Glutamine + HCO3- + H2O <=> 2 ADP + Orthophosphate + L-Glutamate + Carbamoyl phosphate (R00575, EC 6.3.5.5). Catalysed by carbamoyl-phosphate synthase large subunit: carB (Erum6310); carbamoyl-phosphate synthase small subunit: carA (Erum5170).
2) Carbamoyl phosphate => N-Carbamoyl-L-aspartate. Carbamoyl phosphate + L-Aspartate <=> Orthophosphate + N-Carbamoyl-L-aspartate (R01397, EC 2.1.3.2). Catalysed by aspartate carbamoyltransferase catalytic subunit: pyrB (Erum4250).
3) N-Carbamoyl-L-aspartate => (S)-Dihydroorotate. (S)-Dihydroorotate + H2O <=> N-Carbamoyl-L-aspartate (R01993, EC 3.5.2.3). Catalysed by dihydroorotase: pyrC (Erum6350).
4) (S)-Dihydroorotate => Orotate. (S)-Dihydroorotate + Quinone <=> Orotate + Hydroquinone (R01868, EC 1.3.5.2). Catalysed by dihydroorotate dehydrogenase: pyrD (Erum1810).
5) Orotate + 5-Phospho-alpha-D-ribose 1-diphosphate => Orotidine 5'-phosphate. Orotidine 5'-phosphate + Diphosphate <=> Orotate + 5-Phospho-alpha-D-ribose 1-diphosphate (R01870, EC 2.4.2.10). Catalysed by orotate phosphoribosyltransferase: probable_pyrE (Erum8490).
6) Orotidine 5'-phosphate => UMP. Orotidine 5'-phosphate <=> UMP + CO2 (R00965, EC 4.1.1.23). Catalysed by orotidine-5'-phosphate decarboxylase: pyrF (Erum3040).

[Ubiquinone biosynthesis, prokaryotes, chorismate (+ polyprenyl-PP) => ubiquinol (module M00117, partly present)]
1) Chorismate <=> 4-Hydroxybenzoate. Reaction R01302. No gene is listed for this step.
2) 4-Hydroxybenzoate + all-trans-Polyprenyl diphosphate => 4-Hydroxy-3-polyprenylbenzoate. all-trans-Polyprenyl diphosphate + 4-Hydroxybenzoate <=> 4-Hydroxy-3-polyprenylbenzoate + Diphosphate (R05000, EC 2.5.1.39). Catalysed by 4-hydroxybenzoate polyprenyltransferase: ubiA (Erum5790).
3) 4-Hydroxy-3-polyprenylbenzoate => 2-Polyprenylphenol. Reaction R04985. No gene is listed for this step.
4) 2-Polyprenylphenol => 2-Polyprenyl-6-hydroxyphenol. Reaction R08768. No gene is listed for this step.
5) 2-Polyprenyl-6-hydroxyphenol => 2-Polyprenyl-6-methoxyphenol. 2-Polyprenyl-6-hydroxyphenol + S-Adenosyl-L-methionine <=> 2-Polyprenyl-6-methoxyphenol + S-Adenosyl-L-homocysteine (R08769, EC 2.1.1.222). Catalysed by 2-polyprenyl-6-hydroxyphenyl methylase / 3-demethylubiquinone-9 3-methyltransferase: probable_ubiG (Erum4110).
6) 2-Polyprenyl-6-methoxyphenol => 2-Methoxy-6-all-trans-polyprenyl-1,4-benzoquinol. 2-Polyprenyl-6-methoxyphenol + Oxygen <=> 2-Methoxy-6-all-trans-polyprenyl-1,4-benzoquinol + H2O (R12658, EC 1.14.13.-). Catalysed by 2-octaprenyl-6-methoxyphenol hydroxylase: probable_ubiF (Erum0080).
7) 2-Methoxy-6-all-trans-polyprenyl-1,4-benzoquinol => 5-Methoxy-2-methyl-3-(all-trans-polyprenyl)benzene-1,4-diol. S-Adenosyl-L-methionine + 2-Methoxy-6-all-trans-polyprenyl-1,4-benzoquinol <=> S-Adenosyl-L-homocysteine + 5-Methoxy-2-methyl-3-(all-trans-polyprenyl)benzene-1,4-diol (R09737, EC 2.1.1.201). Catalysed by demethylmenaquinone methyltransferase / 2-methoxy-6-polyprenyl-1,4-benzoquinol methylase: ubiE (Erum7700).
8) 5-Methoxy-2-methyl-3-(all-trans-polyprenyl)benzene-1,4-diol => 3-Demethylubiquinol. 5-Methoxy-2-methyl-3-(all-trans-polyprenyl)benzene-1,4-diol + Reduced acceptor + Oxygen <=> 3-Demethylubiquinol + Acceptor + H2O (R12067, EC 1.14.99.60). Catalysed by 3-demethoxyubiquinol 3-hydroxylase: Erum2220.
9) 3-Demethylubiquinol => Ubiquinol. S-Adenosyl-L-methionine + 3-Demethylubiquinol <=> S-Adenosyl-L-homocysteine + Ubiquinol (R12657, EC 2.1.1.64). Catalysed by 2-polyprenyl-6-hydroxyphenyl methylase / 3-demethylubiquinone-9 3-methyltransferase: probable_ubiG.

[NAD biosynthesis, aspartate => quinolinate => NAD (module M00115, partly present)]
1) L-Aspartate => Iminoaspartate. Reaction R00481 or R07410 or R07407. No gene is listed for this step.
2) Iminoaspartate => Quinolinate. Quinolinate + 2 H2O + Orthophosphate <=> Iminoaspartate + Glycerone phosphate (R04292, EC 2.5.1.72). Catalysed by quinolinate synthase: nadA (Erum0230).
3) Quinolinate => Nicotinate D-ribonucleotide. Nicotinate D-ribonucleotide + Diphosphate + CO2 <=> Quinolinate + 5-Phospho-alpha-D-ribose 1-diphosphate (R03348, EC 2.4.2.19). Catalysed by nicotinate-nucleotide pyrophosphorylase (carboxylating): nadC (Erum0140).
4) Nicotinate D-ribonucleotide => Deamino-NAD+. ATP + Nicotinate D-ribonucleotide <=> Diphosphate + Deamino-NAD+ (R03005, EC 2.7.7.18). Catalysed by nicotinate-nucleotide adenylyltransferase: probable_nadD (Erum2910).
5) Deamino-NAD+ => NAD+. ATP + Deamino-NAD+ + Ammonia <=> AMP + Diphosphate + NAD+ (R00189, EC 6.3.1.5). Catalysed by NAD+ synthase: probable_nadE (Erum2710).

[C1-unit interconversion, prokaryotes (module M00140, partly present)]
1) Tetrahydrofolate => 5,10-Methylenetetrahydrofolate. 5,10-Methylenetetrahydrofolate + Glycine + H2O <=> Tetrahydrofolate + L-Serine (R00945, EC 2.1.2.1). Catalysed by glycine hydroxymethyltransferase: glyA (Erum6840).
2) 5,10-Methylenetetrahydrofolate <=> 5,10-Methenyltetrahydrofolate. 5,10-Methylenetetrahydrofolate + NADP+ <=> 5,10-Methenyltetrahydrofolate + NADPH (R01220, EC 1.5.1.5). Catalysed by methylenetetrahydrofolate dehydrogenase (NADP+) / methenyltetrahydrofolate cyclohydrolase: folD (Erum6730).
3) 5,10-Methenyltetrahydrofolate <=> 10-Formyltetrahydrofolate. 5,10-Methenyltetrahydrofolate + H2O <=> 10-Formyltetrahydrofolate + H+ (R01655, EC 3.5.4.9). Catalysed by methylenetetrahydrofolate dehydrogenase (NADP+) / methenyltetrahydrofolate cyclohydrolase: folD.
4) 10-Formyltetrahydrofolate => Tetrahydrofolate. Reaction R00943. No gene is listed for this step.

[Coenzyme A biosynthesis, pantothenate => CoA (module M00120, partly present)]
1) Pantothenate => D-4'-Phosphopantothenate. ATP + Pantothenate <=> ADP + D-4'-Phosphopantothenate (R03018, EC 2.7.1.33). Catalysed by type III pantothenate kinase: Erum1800.
2) D-4'-Phosphopantothenate => (R)-4'-Phosphopantothenoyl-L-cysteine. Reaction R04230 or R04231. No gene is listed for this step.
3) (R)-4'-Phosphopantothenoyl-L-cysteine => Pantetheine 4'-phosphate. Reaction R03269. No gene is listed for this step.
4) Pantetheine 4'-phosphate => Dephospho-CoA. ATP + Pantetheine 4'-phosphate <=> Diphosphate + Dephospho-CoA (R03035, EC 2.7.7.3). Catalysed by pantetheine-phosphate adenylyltransferase: probable_coaD (Erum3460).
5) Dephospho-CoA => CoA. ATP + Dephospho-CoA <=> ADP + CoA (R00130, EC 2.7.1.24). Catalysed by dephospho-CoA kinase: probable_coaE (Erum2960).

[Further reactions]
- Demethylmenaquinol => Menaquinol. Demethylmenaquinol + S-Adenosyl-L-methionine <=> Menaquinol + S-Adenosyl-L-homocysteine (R09736, EC 2.1.1.163). Catalysed by demethylmenaquinone methyltransferase / 2-methoxy-6-polyprenyl-1,4-benzoquinol methylase: ubiE.
- Coproporphyrin III => Fe-coproporphyrin III. Fe-coproporphyrin III + 2 H+ <=> Coproporphyrin III + Fe2+ (R11329, EC 4.99.1.9). Catalysed by protoporphyrin/coproporphyrin ferrochelatase: hemH.
- Glycine => 5-Aminolevulinate. Succinyl-CoA + Glycine <=> 5-Aminolevulinate + CoA + CO2 (R00830, EC 2.3.1.37). Catalysed by 5-aminolevulinate synthase: hemA (Erum0630).
- 7,8-Dihydroneopterin => 6-(Hydroxymethyl)-7,8-dihydropterin. 7,8-Dihydroneopterin <=> Glycolaldehyde + 6-(Hydroxymethyl)-7,8-dihydropterin (R03504, EC 4.1.2.25). Catalysed by 7,8-dihydroneopterin aldolase/epimerase/oxygenase: possible_folB (Erum4080).
- 6-(Hydroxymethyl)-7,8-dihydropterin => Dihydropteroate. 6-(Hydroxymethyl)-7,8-dihydropterin + 4-Aminobenzoate <=> Dihydropteroate + H2O (R03066, EC 2.5.1.15). Catalysed by dihydropteroate synthase: probable_folP1 (Erum6280), probable_folP2 (Erum6290).
- 6-Hydroxymethyl-7,8-dihydropterin diphosphate => Dihydropteroate. 6-Hydroxymethyl-7,8-dihydropterin diphosphate + 4-Aminobenzoate <=> Diphosphate + Dihydropteroate (R03067, EC 2.5.1.15). Catalysed by dihydropteroate synthase: probable_folP1, probable_folP2.
- Dihydropteroate => Dihydrofolate. ATP + Dihydropteroate + L-Glutamate <=> ADP + Orthophosphate + Dihydrofolate (R02237, EC 6.3.2.12, 6.3.2.17). Catalysed by dihydrofolate synthase / folylpolyglutamate synthase: probable_folC (Erum3680).
- 3-Amino-2-oxopropyl phosphate => Pyridoxine phosphate. 3-Amino-2-oxopropyl phosphate + 1-Deoxy-D-xylulose 5-phosphate <=> Pyridoxine phosphate + Orthophosphate + 2 H2O (R05838, EC 2.6.99.2). Catalysed by pyridoxine 5-phosphate synthase: pdxJ (Erum2920).
- Pyridoxine phosphate => Pyridoxal phosphate. Pyridoxine phosphate + Oxygen <=> Hydrogen peroxide + Pyridoxal phosphate (R00278, EC 1.4.3.5). Catalysed by pyridoxamine 5'-phosphate oxidase: pdxH (Erum1850).
- 8-Amino-7-(carboxyamino)nonanoate => Dethiobiotin. 8-Amino-7-(carboxyamino)nonanoate + ATP <=> Dethiobiotin + ADP + Orthophosphate (R12934, EC 6.3.3.3). Catalysed by dethiobiotin synthetase: Erum8510.
- Heme => Heme O. Heme + H2O + trans,trans-Farnesyl diphosphate <=> Heme O + Diphosphate (R07411, EC 2.5.1.141). Catalysed by heme o synthase: probable_ctaB (Erum7750).
- Heme O => Heme A. Heme O + H2O + 2 Acceptor <=> Heme A + 2 Reduced acceptor (R07412, EC 1.17.99.9). Catalysed by heme a synthase: Erum7040.
- GTP => 7,8-Dihydroneopterin 3'-triphosphate. GTP + H2O <=> 7,8-Dihydroneopterin 3'-triphosphate + Formate (R00424, EC 3.5.4.16). Catalysed by GTP cyclohydrolase IA: folE (Erum4000).
- 4-Methyl-5-(2-phosphooxyethyl)thiazole + 4-Amino-5-hydroxymethyl-2-methylpyrimidine diphosphate => Thiamin monophosphate. 4-Amino-5-hydroxymethyl-2-methylpyrimidine diphosphate + 4-Methyl-5-(2-phosphooxyethyl)thiazole <=> Diphosphate + Thiamin monophosphate (R03223, EC 2.5.1.3). Catalysed by thiamine-phosphate pyrophosphorylase: probable_thiE.
- NAD+ => NADP+. ATP + NAD+ <=> ADP + NADP+ (R00104, EC 2.7.1.23). Catalysed by NAD+ kinase: probable_ppnK (Erum7490).
- Tetrahydrofolate <=> THF-L-glutamate. ATP + Tetrahydrofolate + L-Glutamate <=> ADP + Orthophosphate + THF-L-glutamate (R00942, EC 6.3.2.17). Catalysed by dihydrofolate synthase / folylpolyglutamate synthase: probable_folC.
- 4-Amino-5-hydroxymethyl-2-methylpyrimidine => 4-Amino-2-methyl-5-(phosphooxymethyl)pyrimidine. ATP + 4-Amino-5-hydroxymethyl-2-methylpyrimidine <=> ADP + 4-Amino-2-methyl-5-(phosphooxymethyl)pyrimidine (R03471, EC 2.7.1.49). Catalysed by hydroxymethylpyrimidine/phosphomethylpyrimidine kinase: probable_thiD.
- Enzyme N6-(dihydrolipoyl)lysine <=> Enzyme N6-(lipoyl)lysine. Enzyme N6-(dihydrolipoyl)lysine + NAD+ <=> Enzyme N6-(lipoyl)lysine + NADH + H+ (R07618, EC 1.8.1.4). Catalysed by dihydrolipoyl dehydrogenase: Erum1420, Erum5130.
- L-Methionine => S-Adenosyl-L-methionine. Orthophosphate + Diphosphate + S-Adenosyl-L-methionine <=> ATP + L-Methionine + H2O (R00177, EC 2.5.1.6). Catalysed by S-adenosylmethionine synthetase: metK (Erum0070).
- L-Cysteine => [Enzyme]-S-sulfanylcysteine. [Enzyme]-cysteine + L-Cysteine <=> [Enzyme]-S-sulfanylcysteine + L-Alanine (R07460, EC 2.8.1.7). Catalysed by cysteine desulfurase: Erum4140, iscS (Erum4150).
- THF-polyglutamate <=> THF-polyglutamate. ATP + THF-polyglutamate(n) + L-Glutamate <=> ADP + Orthophosphate + THF-polyglutamate(n+1) (R04241, EC 6.3.2.17). Catalysed by dihydrofolate synthase / folylpolyglutamate synthase: probable_folC.

[Other genes on the map]
- probable_folK (Erum6520): putative 2-amino-4-hydroxy-6-hydroxymethyldihydropteridine pyrophosphokinase [K00950; EC 2.7.6.3]

[Modules complete in this genome]
- Adenine ribonucleotide biosynthesis, IMP => ADP,ATP (M00049)
- Pyrimidine ribonucleotide biosynthesis, UMP => UDP/UTP,CDP/CTP (M00052)
- Glutathione biosynthesis, glutamate => glutathione (M00118)
- Biotin biosynthesis, pimeloyl-ACP/CoA => biotin (M00123)
- Lipoic acid biosynthesis, plants and bacteria, octanoyl-ACP => dihydrolipoyl-E2/H (M00881)
